Model Exported from COBRA Toolbox (emilpaulitz/PCM): Arginine and proline metabolism
Organism: Arabidopsis thaliana
22 reactions and 38 genes.

1. L-proline:NAD+ 5-oxidoreductase (R01248), EC 1.5.1.2
   NAD+ + L-Proline <-> NADH + 2 H+, proton + (S)-1-pyrroline-5-carboxylate  (chloroplast)
   Rhea 14105, 14106; KEGG R01248; MetaNetX MNXR102303

2. 2-(Nomega-L-arginino)succinate arginine-lyase (fumarate-forming) (R01086), EC 4.3.2.1
   N-(L-Arginino)succinate <-> L-Arginine + 2 H+, proton + Fumarate  (chloroplast)
   Genes: AS or lcl_NC_015441.3_prot_NP_001316165.1_2324
   Rhea 24020, 24021; KEGG R01086; MetaNetX MNXR138059

3. L-arginine amidinohydrolase (R00551), EC 3.5.3.1
   H2O, water + L-Arginine <-> L-Ornithine + Urea  (chloroplast)
   Genes: ARGAH2 [At4g08870]
   Rhea 20569, 20570; KEGG R00551; MetaNetX MNXR95945
   Note: Imported from aragem model, gpr from Uniprot

4. Carbamoyl-phosphate:L-ornithine carbamoyltransferase (R01398), EC 2.1.3.3
   L-Ornithine + Carbamoyl phosphate <-> Orthophosphate + L-Citrulline  (chloroplast)
   Genes: LOC101246902 or OTC
   Rhea 19513, 19514; KEGG R01398; MetaNetX MNXR102137

5. L-Citrulline:L-aspartate ligase (AMP-forming) (R01954), EC 6.3.4.5
   Adenosine 5-triphosphate + Aspartate + L-Citrulline -> Diphosphate, Pyrophosphate + Adenosine 5-monophosphate + N-(L-Arginino)succinate  (chloroplast)
   Genes: ASS
   Rhea 10932, 10933; KEGG R01954; MetaNetX MNXR138060

6. L-ornithine:2-oxo-acid aminotransferase (R00667), EC 2.6.1.13
   alpha-Ketoglutarate, 2-Oxoglutarate + L-Ornithine + H+, proton <-> Glutamate + L-glutamic  (chloroplast)
   Genes: GRMZM2G119583_T02.CDS or GRMZM2G119583_T01.CDS or GRMZM2G005973_T01.CDS
   Rhea 25160, 25161; KEGG R00667; MetaNetX MNXR102220
   Note: Evidence and GPR from Uniprot or BRENDA

7. L-alanine:2-oxoglutarate aminotransferase (R00258), EC 2.6.1.2
   alpha-Ketoglutarate, 2-Oxoglutarate + L-Alanine <-> Pyruvate + Glutamate  (chloroplast)
   Genes: LOC101260239 or lcl_NC_015438.3_prot_XP_004228555.1_331 or lcl_NC_015440.3_prot_XP_010318451.1_3751 or lcl_NC_015440.3_prot_XP_025886029.1_3750 or lcl_NC_015442.3_prot_XP_004239121.1_911
   Rhea 19453, 19454; KEGG R00258; MetaNetX MNXR95698

8. L-Aspartate:2-oxoglutarate aminotransferase (R00355), EC 2.6.1.1
   alpha-Ketoglutarate, 2-Oxoglutarate + Aspartate <-> Glutamate + Oxaloacetate  (chloroplast)
   Genes: LOC101261642 or lcl_NC_015441.3_prot_NP_001234609.1_1641 or lcl_NC_015445.3_prot_XP_004244943.1_796 or lcl_NC_015445.3_prot_XP_010324870.1_797
   Rhea 21824, 21825; KEGG R00355; MetaNetX MNXR192556

9. N2-Acetyl-L-ornithine:L-glutamate N-acetyltransferase (R02282), EC 2.3.1.35
   Glutamate + H+, proton + N-Acetylornithine -> L-Ornithine + N-Acetyl-L-glutamate  (chloroplast)
   Genes: LOC101265059
   Rhea 15349, 15350; KEGG R02282; MetaNetX MNXR102221

10. ATP:N-acetyl-L-glutamate 5-phosphotransferase (R02649), EC 2.7.2.8
   Adenosine 5-triphosphate + H+, proton + N-Acetyl-L-glutamate <-> Adenosine 5-diphosphate + N-Acetyl-L-glutamate 5-phosphate  (chloroplast)
   Genes: NAGK
   Rhea 14629, 14630; KEGG R02649; MetaNetX MNXR95256

11. N-acetyl-L-glutamate-5-semialdehyde:NADP+ 5-oxidoreductase (phosphrylating) (R03443), EC 1.2.1.38
   NADP+ + Orthophosphate + H+, proton + N-Acetyl-L-glutamate 5-semialdehyde <-> NADPH + N-Acetyl-L-glutamate 5-phosphate  (chloroplast)
   Genes: LOC101252029
   Rhea 21588, 21589; KEGG R03443; MetaNetX MNXR95530

12. acetyl-CoA:L-glutamate N-acetyltransferase (R00259), EC 2.3.1.1
   [FA0705] CoA 2:0 [Acetyl coenzyme A] + Glutamate + H+, proton <-> CoA + N-Acetyl-L-glutamate  (chloroplast)
   Genes: AT2G37500 [At2g37500] or NAGS2 [At4g37670] or NAGS1 [At2g22910]
   Rhea 24292, 24293; KEGG R00259; MetaNetX MNXR190531

13. N2-Acetyl-L-ornithine:2-oxoglutarate aminotransferase (R02283), EC 2.6.1.11
   alpha-Ketoglutarate, 2-Oxoglutarate + H+, proton + N-Acetylornithine <-> Glutamate + N-Acetyl-L-glutamate 5-semialdehyde  (chloroplast)
   Genes: NAOAT
   Rhea 18049, 18050; KEGG R02283; MetaNetX MNXR95388

14. L-glutamate:NADP+ oxidoreductase (deaminating) (R00248), EC 1.4.1.13, 1.4.1.3, 1.4.1.4
   H2O, water + NADP+ + Glutamate <-> NADPH + Ammonia + alpha-Ketoglutarate, 2-Oxoglutarate + H+, proton  (chloroplast)
   Genes: P28998
   Rhea 11612, 11613; KEGG R00248; MetaNetX MNXR100086
   Note: Imported from aragem model, gpr from Uniprot

15. L-glutamate:NAD+ oxidoreductase (deaminating) (R00243), EC 1.4.1.14, 1.4.1.2, 1.4.1.3
   H2O, water + NAD+ + Glutamate <-> NADH + Ammonia + alpha-Ketoglutarate, 2-Oxoglutarate + H+, proton  (chloroplast)
   Genes: GLT1 [At5g53460]
   Rhea 15133, 15134; KEGG R00243; MetaNetX MNXR144972
   Note: Imported from aragem model, gpr from Uniprot

16. (spontaneous) (R03314)
   L-glutamic <-> H2O, water + H+, proton + (S)-1-pyrroline-5-carboxylate  (chloroplast)
   Rhea 28234, 28235; KEGG R03314; MetaNetX MNXR153703

17. L-glutamine amidohydrolase (R00256), EC 1.4.7.1, 2.6.1.85, 6.3.4.2, 6.3.5.5
   H2O, water + Glutamine -> Ammonia + Glutamate  (chloroplast)
   Genes: lcl_NC_015440.3_prot_XP_004234830.1_1203 or lcl_NC_015440.3_prot_XP_004234955.1_1558 or lcl_NC_015440.3_prot_XP_010318008.1_1559 or lcl_NC_015440.3_prot_XP_010318009.1_1560
   Rhea 15889, 15890; KEGG R00256; MetaNetX MNXR100030

18. CBP synthase (CBPS_h), EC 6.3.5.5
   H2O, water + 2 Adenosine 5-triphosphate + Glutamine + Bicarbonate -> 2 Adenosine 5-diphosphate + Orthophosphate + Glutamate + 2 H+, proton + Carbamoyl phosphate  (chloroplast)
   Genes: lcl_NC_015443.3_prot_XP_004241264.3_2746 and CARA [At3g27740]
   Rhea 18633, 18634; KEGG R00575; MetaNetX MNXR96485

19. carbon-dioxide:ammonia ligase (ADP-forming,carbamate-phosphorylating) (R00149), EC 6.3.4.16
   H2O, water + 2 Adenosine 5-triphosphate + CO2, carbon dioxide + Ammonia -> 2 Adenosine 5-diphosphate + Orthophosphate + 3 H+, proton + Carbamoyl phosphate  (chloroplast)
   Genes: CARB [At1g29900]
   KEGG R00149; MetaNetX MNXR96884
   Note: Imported from aragem model, gpr from Uniprot

20. agmatine amidinohydrolase (R01157), EC 3.5.3.11
   H2O, water + Agmatine -> Urea + Putrescine  (chloroplast)
   Genes: ARGAH2 [At4g08870]
   Rhea 13929, 13930; KEGG R01157; MetaNetX MNXR95554
   Note: Imported from aragem model, gpr from Uniprot

21. N2-acetyl-L-ornithine amidohydrolase (R00669), EC 3.5.1.14, 3.5.1.16
   H2O, water + N-Acetylornithine -> Acetate + L-Ornithine + H+, proton  (chloroplast)
   Genes: Potri.001G143200 or Potri.003G091100
   Rhea 15941, 15942; KEGG R00669; MetaNetX MNXR95377
   Note: Evidence and GPR from Uniprot or BRENDA

22. L-arginine carboxy-lyase (agmatine-forming) (R00566), EC 4.1.1.19
   L-Arginine -> CO2, carbon dioxide + Agmatine  (chloroplast)
   Genes: ADC2 [At4g34710] or ADC1 [At2g16500]
   Rhea 17641, 17642; KEGG R00566; MetaNetX MNXR95940
   Note: Imported from aragem model, gpr from Uniprot